Lysine degradation - Cutibacterium acnes TypeIA2 P.acn17
KEGG pathway pav00310
Organism: Cutibacterium acnes TypeIA2 P.acn17 (Prokaryotes > Bacteria > Actinomycetota > Cutibacterium)
The steps and any description are KEGG's general ones. This genome's genes are matched to them by orthology.
Only part of this genome's gene assignments is listed here.
Class: Metabolism > Amino acid metabolism

Reactions:
- 5-Oxopentanoate <=> Glutarate. 5-Oxopentanoate + NAD+ + H2O <=> Glutarate + NADH + H+ (R02401, EC 1.2.1.20). Catalysed by succinate-semialdehyde dehydrogenase / glutarate-semialdehyde dehydrogenase: TIA2EST22_00380.
- Enzyme N6-(dihydrolipoyl)lysine => Enzyme N6-(lipoyl)lysine. Enzyme N6-(dihydrolipoyl)lysine + NAD+ <=> Enzyme N6-(lipoyl)lysine + NADH + H+ (R07618, EC 1.8.1.4). Catalysed by dihydrolipoyl dehydrogenase: TIA2EST22_06105.
- (2R,5S)-2,5-Diaminohexanoate <=> 2-Amino-5-oxohexanoate. (2R,5S)-2,5-Diaminohexanoate + H2O + NAD+ <=> 2-Amino-5-oxohexanoate + Ammonia + NADH + H+ (R04687, EC 1.4.1.12). Catalysed by 2,4-diaminopentanoate dehydrogenase: TIA2EST22_11160.
- (2R,5S)-2,5-Diaminohexanoate <=> 2-Amino-5-oxohexanoate. (2R,5S)-2,5-Diaminohexanoate + H2O + NADP+ <=> 2-Amino-5-oxohexanoate + Ammonia + NADPH + H+ (R04688, EC 1.4.1.12). Catalysed by 2,4-diaminopentanoate dehydrogenase: TIA2EST22_11160.
